Histidine metabolism in Streptococcus mutans TCI 153
Subsystem of AGORA2 Streptococcus mutans TCI 153, a genome-scale metabolic model of Streptococcus mutans TCI 153, version 2.01. It holds 15 reactions and 24 genes.

reaction | equation | compartment | EC | gene rule | PMID
ATPPRT: ATP phosphoribosyltransferase | ATP + 5-Phospho-alpha-D-ribose 1-diphosphate -> Diphosphate + 1-(5-Phosphoribosyl)-ATP | cytosol | 2.4.2.17 | (WP_002263173.1 or K7M_RS0105775) or (unknown gene and (WP_002263172.1 or K7M_RS0105780)) | -
PRATPP: phosphoribosyl-ATP pyrophosphatase | H2O + 1-(5-Phosphoribosyl)-ATP -> H+ + Diphosphate + 1-(5-Phosphoribosyl)-AMP | cytosol | 3.6.1.31 | (K7M_RS0105725 and (K7M_RS0105735 or WP_002263181.1)) or WP_019805230.1 | -
PRAMPC: phosphoribosyl-AMP cyclohydrolase | H2O + 1-(5-Phosphoribosyl)-AMP -> 1-(5-Phosphoribosyl)-5-[(5-phosphoribosylamino)methylideneamino]imidazole-4-carboxamide | cytosol | 3.5.4.19 | (WP_002263181.1 or K7M_RS0105735) and K7M_RS0105725 | -
PRMICI: 1-(5-phosphoribosyl)-5-[(5-phosphoribosylamino)methylideneamino)imidazole-4-carboxamide isomerase | 1-(5-Phosphoribosyl)-5-[(5-phosphoribosylamino)methylideneamino]imidazole-4-carboxamide <-> 5-[(5-phospho-1-deoxyribulos-1-ylamino)methylideneamino]-1-(5-phosphoribosyl)imidazole-4-carboxamide | cytosol | 5.3.1.16 | K7M_RS0105745 | -
IG3PS: Imidazole-glycerol-3-phosphate synthase | L-glutamine + 5-[(5-phospho-1-deoxyribulos-1-ylamino)methylideneamino]-1-(5-phosphoribosyl)imidazole-4-carboxamide -> 5-Amino-1-(5-Phospho-D-ribosyl)imidazole-4-carboxamide + D-erythro-1-(Imidazol-4-yl)glycerol 3-phosphate + L-glutamate + H+ | cytosol | 2.4.2.- | (WP_002263180.1 or K7M_RS0105740) and K7M_RS0105750 | -
IGPDH: imidazoleglycerol-phosphate dehydratase | D-erythro-1-(Imidazol-4-yl)glycerol 3-phosphate -> H2O + 3-(Imidazol-4-yl)-2-oxopropyl phosphate | cytosol | 4.2.1.19 | hisB or K7M_RS0105760 | -
HSTPTr: Histidinol-phosphate aminotransferase (EC 2.6.1.9) | 2-Oxoglutarate + L-Histidinol phosphate <-> L-glutamate + 3-(Imidazol-4-yl)-2-oxopropyl phosphate | cytosol | 2.6.1.9 | (K7M_RS0105785 or WP_002263171.1) and unknown gene | -
FGLU: formimidoylglutamase | N-Formimidoyl-L-glutamate + H2O + H+ -> Formamide + L-glutamate | cytosol | 3.5.3.8 | K7M_RS0100210 | -
HISTP: histidinol-phosphatase | H2O + L-Histidinol phosphate -> L-Histidinol + phosphate | cytosol | 3.1.3.15 | K7M_RS0106710 | -
HISTD: histidinol dehydrogenase | H2O + L-Histidinol + 2 NAD+ -> 3 H+ + L-histidine + 2 NADH | cytosol | 1.1.1.23 | K7M_RS0105770 or WP_002263174.1 | -
HISDC: Histidine Decarboxylase | H+ + L-histidine -> CO2 + Histamine | cytosol | 4.1.1.22, 4.1.1.28 | K7M_RS0103220 or WP_002263316.1 | -
HISTDOX: L-histidinol:NAD+ oxidoreductase | L-Histidinol + NAD+ <-> H+ + L-Histidinal + NADH | cytosol | - | (K7M_RS0105770 or WP_002263174.1) or (K7M_RS0105770 or WP_002263174.1) | -
HISTLOX: L-histidinal:NAD+ oxidoreductase | H2O + L-Histidinal + NAD+ -> 2 H+ + L-histidine + NADH | cytosol | - | (K7M_RS0105770 or WP_002263174.1) or (K7M_RS0105770 or WP_002263174.1) | -
INHINDH: iad[c] amidohydrolase | H2O + Indole-3-acetamide -> indole-3-acetate + Ammonium | cytosol | 3.5.1.4 | K7M_RS0108665 | -
NFASPAH: N-Formyl-L-aspartate amidohydrolase | H2O + N-Formyl-L-aspartate <-> L-aspartate + Formate | cytosol | - | K7M_RS0108170 | -